Miscellaneous in Escherichia coli KTE211
Subsystem of AGORA2 Escherichia coli KTE211, a genome-scale metabolic model of Escherichia coli KTE211, version 2.01. It holds 17 reactions and 31 genes.

1. ADP:alpha-D-aldose-1-phosphate adenylyltransferase (AAPAT)
   ADP + beta-L-Aldose 1-phosphate <-> ADP-aldose + phosphate  (cytosol)
   Genes: WP_001090370.1

2. Amide hydrolase (AMDH)
   Amide + H2O <-> R total + Ammonium  (cytosol)
   Genes: WP_001296627.1 or A15W_RS00335

3. cyclic 2,3-diphosphoglycerate synthase (CSDPGS)
   2,3-bisphosphonato-D-glycerate(5-) + ATP + H+ <-> ADP + Cyclic 2,3-bisphospho-D-glycerate + phosphate  (cytosol)
   Genes: WP_001219237.1 or A15W_RS07315

4. D-Glyceraldehyde 3-phosphate phosphatase (GLYALDPP)
   L-arginine + Glyceraldehyde 3-phosphate <-> H+ + L-N2-(2-Carboxyethyl)arginine + phosphate  (cytosol)
   Genes: A15W_RS04555 or WP_000357259.1

5. Carboxylic Acid Dissociation (H2CO3D), EC 4.2.1.1
   CO2 + H2O <-> H+ + Bicarbonate  (cytosol)
   Genes: WP_000651599.1 or A15W_RS19905
   MetaNetX MNXR2856

6. Peptidylproline Cis-Trans-Isomerase (HMR_9492), EC 5.2.1.8
   Peptidylproline-(Omega=0) <-> Peptidylproline-(Omega=180)  (cytosol)
   Genes: WP_000861334.1
   Rhea 16240; KEGG R04273

7. S-Adenosyl-L-Methionine:tRNA Guanine N7-Methyltransferase; (HMR_9520), EC 2.1.1.33
   tRNA-Containing-N7-Methylguanine + S-Adenosyl-L-homocysteine + H+ <-> tRNA-Guanine + S-Adenosyl-L-methionine  (cytosol)
   Genes: WP_000643690.1
   Rhea 42711; KEGG R00600

8. S-Adenosyl-L-Methionine:2- (3-Carboxy-3-Aminopropyl)-L-Histidine Methyltransferase (HMR_9549), EC 2.1.1.98
   Peptide-2-[3-Carboxy-3-(Methylammonio)Propyl]-L-Histidine + S-Adenosyl-L-homocysteine + H+ <-> Peptide-2-(3-Carboxy-3-Aminopropyl)-L-Histidine + S-Adenosyl-L-methionine  (cytosol)
   Genes: WP_000068706.1
   Rhea 36422; KEGG R04481

9. Aminoacyl-tRNA Aminoacylhydrolase (HMR_9522), EC 3.1.1.29
   N-Substituted-Aminoacyl-tRNA + H2O -> N-Substituted-Amino-Acid + tRNA  (cytosol)
   Genes: A15W_RS01135
   Rhea 54451; KEGG R04238

10. alcohol:NAD+ oxidoreductase (OHNADOR)
   2-Hydroxymethylnaphthalene + NAD+ <-> 2-Naphthaldehyde + H+ + NADH  (cytosol)
   Genes: WP_000645210.1 or A15W_RS13805 or A15W_RS18350 or WP_001058819.1 or A15W_RS12990 or A15W_RS02565 or WP_000061766.1 or A15W_RS21415 or WP_000234742.1 or WP_000646085.1 or A15W_RS16780

11. alcohol:NAD+ oxidoreductase (OHOR)
   1-Hydroxymethylnaphthalene + NAD+ <-> 1-Naphthaldehyde + H+ + NADH  (cytosol)
   Genes: WP_000061766.1 or A15W_RS21415 or WP_000234742.1 or WP_000646085.1 or A15W_RS16780 or A15W_RS13805 or WP_000645210.1 or A15W_RS18350 or WP_001058819.1 or A15W_RS12990 or A15W_RS02565

12. Orthophosphoric-monoester phosphohydrolase (alkaline optimum) (OPMEPH)
   H2O + Phosphate monoester <-> H+ + alcohol + phosphate  (cytosol)
   Genes: WP_000114251.1

13. NAD+:peptide-diphthamide N-(ADP-D-ribosyl)transferase (PDT)
   NAD+ + Peptide diphthamide <-> H+ + Nicotinamide + Peptide N-(ADP-D-ribosyl)diphthamide  (cytosol)
   Genes: WP_000477831.1 or A15W_RS20660

14. primary_alcohol:NAD+ oxidoreductase (POHNADOR)
   Primary alcohol + NAD+ <-> Aldehyde + H+ + NADH  (cytosol)
   Genes: A15W_RS12990 or A15W_RS02565 or WP_000645210.1 or A15W_RS13805 or A15W_RS18350 or WP_001058819.1 or WP_000234742.1 or A15W_RS16780 or WP_000646085.1 or WP_000061766.1 or A15W_RS21415

15. [Acetyl-CoA carboxylase] phosphate phosphohydrolase (PPH)
   [Acetyl-CoA carboxylase] phosphate + H2O <-> [Acetyl-CoA carboxylase] + H+ + phosphate  (cytosol)
   Genes: WP_000482904.1

16. Peroxidase (Multiple Substrates) (PRDX), EC 1.11.1.21, 1.11.1.6, 1.11.1.7
   Hydrogen peroxide + methanol -> formaldehyde + 2 H2O  (cytosol)
   Genes: (A15W_RS12010 or A15W_RS00405) or (WP_001199134.1 or A15W_RS00405)
   Rhea 30694; KEGG R00602; MetaNetX MNXR103159

17. Secondary_alcohol:NAD+ oxidoreductase (SOHOR)
   Secondary alcohol + NAD+ <-> H+ + Ketone + NADH  (cytosol)
   Genes: A15W_RS16780 or WP_000646085.1 or WP_000234742.1 or A15W_RS21415 or WP_000061766.1 or A15W_RS12990 or A15W_RS02565 or A15W_RS18350 or WP_000645210.1 or A15W_RS13805 or WP_001058819.1

Genes: WP_001090370.1, WP_001296627.1, A15W_RS00335, WP_001219237.1, A15W_RS07315, A15W_RS04555, WP_000357259.1, WP_000651599.1, A15W_RS19905, WP_000861334.1, WP_000643690.1, A15W_RS01135, WP_000068706.1, WP_000645210.1, A15W_RS13805, A15W_RS18350, WP_001058819.1, A15W_RS12990, A15W_RS02565, WP_000061766.1, A15W_RS21415, WP_000234742.1, WP_000646085.1, A15W_RS16780, WP_000114251.1, WP_000477831.1, A15W_RS20660, WP_000482904.1, A15W_RS12010, A15W_RS00405, WP_001199134.1